Folate biosynthesis in Bacteroides thetaiotaomicron
Subsystem of Bacteroides_thetaiotaomicron_VPI-5482_SEED_model (Waschina/gapseqEval), a genome-scale metabolic model of Bacteroides thetaiotaomicron. It holds 13 reactions and 13 genes.
The model file names no subsystems; reactions are grouped by the subsystem or pathway that their identifiers have in BiGG, VMH, KEGG or MetaCyc, so a group may be only a fragment of its pathway.

- L-Glutamine + Chorismate <-> L-Glutamate + ADC in the cytosol_0. chorismate:L-glutamine aminotransferase (EC 2.6.1.85), encoded by fig|226186.12.peg.531 or fig|226186.12.peg.531 or fig|226186.12.peg.784.
- ATP + L-Glutamate + Dihydropteroate -> ADP + Phosphate + H+ + Dihydrofolate in the cytosol_0. 7,8-dihydropteroate:L-glutamate ligase (ADP-forming) (EC 6.3.2.12, 6.3.2.17), encoded by fig|226186.12.peg.1365 and fig|226186.12.peg.1365.
- ATP + L-Glutamate + Tetrahydrofolate -> ADP + Phosphate + H+ + THF-L-glutamate in the cytosol_0. Tetrahydrofolate:L-glutamate gamma-ligase (ADP-forming) (EC 6.3.2.17), encoded by fig|226186.12.peg.1365 and fig|226186.12.peg.1365.
- ADC -> Pyruvate + H+ + ABEE in the cytosol_0. 4-amino-4-deoxychorismate pyruvate-lyase (EC 4.1.3.38), encoded by fig|226186.12.peg.785.
- ABEE + 2-Amino-4-hydroxy-6-hydroxymethyl-7-8-dihydropteridinediphosphate -> PPi + H+ + Dihydropteroate in the cytosol_0. 2 amino 4 hydroxy 6 hydroxymethyl 7 8 dihydropteridine diphosphate 4 aminobenzoate 2 amino 4 hydroxydihydropteridine 6 methenyltransferase (EC 2.5.1.15), encoded by fig|226186.12.peg.3706 or fig|226186.12.peg.2250.
- ABEE + 6-hydroxymethyl dihydropterin <-> H2O + Dihydropteroate in the cytosol_0. 2 amino 4 hydroxy 6 hydroxymethyl 7 8 dihydropteridine 4 aminobenzoate 2 amino 4 hydroxydihydropteridine 6 methenyltransferase (EC 2.5.1.15), encoded by fig|226186.12.peg.3706 or fig|226186.12.peg.2250.
- H2O + GTP -> Formamidopyrimidine nucleoside triphosphate in the cytosol_0. GTP 8 9 hydrolase (EC 3.5.4.16), encoded by fig|226186.12.peg.3996.
- H2O + Formamidopyrimidine nucleoside triphosphate <-> Formate + H+ + 2,5-Diaminopyrimidine nucleoside triphosphate in the cytosol_0. formamidopyrimidine nucleoside triphosphate amidohydrolase (EC 3.5.4.16), encoded by fig|226186.12.peg.3996.
- 2,5-Diaminopyrimidine nucleoside triphosphate <-> 2,5-Diamino-6-(5'-triphosphoryl-3',4'-trihydroxy-2'-oxopentyl)- amino-4-oxopyrimidine in the cytosol_0. 2 5 Diaminopyrimidine nucleoside triphosphate mutase (EC 3.5.4.16), encoded by fig|226186.12.peg.3996.
- 2,5-Diamino-6-(5'-triphosphoryl-3',4'-trihydroxy-2'-oxopentyl)- amino-4-oxopyrimidine -> H2O + 7,8-Dihydroneopterin 3'-triphosphate in the cytosol_0. 2 Amino 4 hydroxy 6 erythro 1 2 3 trihydroxypropyl dihydropteridine triphosphate hydrolase (EC 3.5.4.16), encoded by fig|226186.12.peg.3996.
- 3 H2O + 7,8-Dihydroneopterin 3'-triphosphate -> 3 Phosphate + 3 H+ + Dihydroneopterin in the cytosol_0. 2 Amino 4 hydroxy 6 erythro 1 2 3 trihydroxypropyl dihydropteridine triphosphate phosphohydrolase alkaline optimum (EC 3.1.3.1), encoded by fig|226186.12.peg.3768 or fig|226186.12.peg.4441 or fig|226186.12.peg.31.
- Dihydroneopterin <-> Glycolaldehyde + 6-hydroxymethyl dihydropterin in the cytosol_0. 2 amino 4 hydroxy 6 D erythro 1 2 3 trihydroxypropyl 7 8 dihydropteridine glycolaldehyde lyase (EC 4.1.2.25), encoded by fig|226186.12.peg.2213.
- ATP + 6-hydroxymethyl dihydropterin <-> AMP + H+ + 2-Amino-4-hydroxy-6-hydroxymethyl-7-8-dihydropteridinediphosphate in the cytosol_0. ATP 2 amino 4 hydroxy 6 hydroxymethyl 7 8 dihydropteridine 6 pyrophosphotransferase (EC 2.7.6.3), encoded by fig|226186.12.peg.759 or fig|226186.12.peg.3279.